Peptidoglycan biosynthesis in Gardnerella vaginalis (strain ATCC 14019 / 317)
Subsystem of Path2Models BMID000000141481, a genome-scale metabolic model of Gardnerella vaginalis (strain ATCC 14019 / 317). It holds 15 reactions and 20 genes.
The model assigns no subsystems; reactions are grouped by the KEGG pathway of their KEGG reaction, so a group may be only a fragment of its pathway. Arrows are two-way because the pipeline did not curate directions.

- H(+) + UDP-N-acetylmuramoyl-L-alanyl-D-glutamyl-6-carboxy-L-lysyl-D-alanyl-D-alanine + ADP + phosphate <-> UDP-N-acetylmuramoyl-L-alanyl-D-gamma-glutamyl-meso-2,6-diaminoheptanedioate(4-) + ATP + D-alanyl-D-alanine in the intracellular. UDP-N-acetylmuramoyl-L-alanyl-D-glutamyl-meso-2,6-diaminoheptanedioate:D-alanyl-D-alanine ligase(ADP-forming) (EC 6.3.2.10, 6.3.2.15), encoded by HMPREF0421_20470 or MetaCyc_GI3V_487_MONOMER.
- H(+) + D-alanyl-D-alanine + ADP + phosphate <-> 2 D-alanine zwitterion + ATP in the intracellular. D-alanine:D-alanine ligase (ADP-forming) (EC 6.3.2.4), encoded by HMPREF0421_20313 or MetaCyc_GI3V_325_MONOMER.
- H(+) + ADP + UDP-N-acetyl-alpha-D-muramoyl-L-alanyl-gamma-D-glutamyl-L-lysyl-D-alanyl-D-alanine + phosphate <-> ATP + D-alanyl-D-alanine + UDP-N-acetylmuramoyl-L-alanyl-D-gamma-glutamyl-L-lysine(3-) in the intracellular. UDP-N-acetylmuramoyl-L-alanyl-D-glutamyl-L-lysine:alanyl-D-alanine ligase (ADP-forming) (EC 6.3.2.10), encoded by HMPREF0421_20470.
- H(+) + ADP + UDP-N-acetylmuramoyl-L-alanyl-D-gamma-glutamyl-L-lysine(3-) + phosphate <-> ATP + L-lysinium(1+) + UDP-N-acetylmuramoyl-L-alanyl-D-glutamate(4-) in the intracellular. UDP-N-acetylmuramoyl-L-alanyl-D-glutamate:L-lysine gamma-ligase (ADP-forming) (EC 6.3.2.7), encoded by MetaCyc_GI3V_1225_MONOMER.
- H(+) + UDP-N-acetylmuramoyl-L-alanyl-D-gamma-glutamyl-meso-2,6-diaminoheptanedioate(4-) + ADP + phosphate <-> ATP + meso-2,6-diaminopimelic acid dizwitterion + UDP-N-acetylmuramoyl-L-alanyl-D-glutamate(4-) in the intracellular. UDP-N-acetylmuramoyl-L-alanyl-D-glutamate:(L)-meso-2,6-diaminoheptanedioate gamma-ligase (ADP-forming) (EC 6.3.2.13), encoded by HMPREF0421_21185 or MetaCyc_GI3V_92_MONOMER or MetaCyc_GI3V_1225_MONOMER.
- H(+) + ADP + phosphate + UDP-N-acetylmuramoyl-L-alanyl-D-glutamate(4-) <-> UDP-N-acetylmuramoyl-L-alaninate(3-) + ATP + D-glutamate in the intracellular. UDP-N-acetylmuramoyl-L-alanine:D-glutamate ligase(ADP-forming) (EC 6.3.2.9), encoded by HMPREF0421_20472 or MetaCyc_GI3V_489_MONOMER.
- H(+) + UDP-N-acetylmuramoyl-L-alaninate(3-) + ADP + phosphate <-> ATP + L-alanine zwitterion + UDP-N-acetyl-alpha-D-muramate in the intracellular. UDP-N-acetylmuramate:L-alanine ligase (ADP-forming) (EC 6.3.2.8), encoded by HMPREF0421_20475 or MetaCyc_GI3V_492_MONOMER.
- H(+) + NADH(2-) + UDP-N-acetyl-3-O-(1-carboxylatovinyl)-alpha-D-glucosamine <-> UDP-N-acetyl-alpha-D-muramate + NAD(+) in the intracellular. UDP-N-acetylmuramate:NADP+ oxidoreductase (EC 1.1.1.158), encoded by HMPREF0421_21297.
- H(+) + UDP-N-acetyl-3-O-(1-carboxylatovinyl)-alpha-D-glucosamine + NADPH <-> NADP(+) + UDP-N-acetyl-alpha-D-muramate in the intracellular. UDP-N-acetylmuramate:NADP+ oxidoreductase (EC 1.1.1.158), encoded by HMPREF0421_21297 or MetaCyc_GI3V_1344_MONOMER.
- H(+) + undecaprenyldiphosphonato-N-acetyl-(N-acetylglucosaminyl)muramoyl-L-alanyl-gamma-D-glutamyl-L-lysyl-D-alanyl-D-alanine + UDP <-> undecaprenyldiphosphonato-N-acetylmuramoyl-L-alanyl-D-gamma-glutamyl-L-lysyl-D-alanyl-D-alanine + UDP-N-acetyl-alpha-D-glucosamine(2-) in the intracellular. UDP-N-acetyl-D-glucosamine:N-acetyl-alpha-D-muramyl(oyl-L-Ala-gamma-D-Glu-L-Lys-D-Ala-D-Ala)-diphosphoundecaprenol 4-beta-N-acetylglucosaminlytransferase (EC 2.4.1.227), encoded by HMPREF0421_20474 or MetaCyc_GI3V_491_MONOMER.
- undecaprenyldiphosphonato-N-acetylmuramoyl-L-alanyl-D-gamma-glutamyl-L-lysyl-D-alanyl-D-alanine + UMP(2-) <-> UDP-N-acetyl-alpha-D-muramoyl-L-alanyl-gamma-D-glutamyl-L-lysyl-D-alanyl-D-alanine + ditrans,octacis-undecaprenyl phosphate in the intracellular. UDPMurAc(oyl-L-Ala-D-gamma-Glu-L-Lys-D-Ala-D-Ala):undecaprenyl-phosphate phospho-N-acetylmuramoyl-pentapeptide-transferase (EC 2.7.8.13), encoded by HMPREF0421_20471.
- UDP-N-acetylmuramoyl-L-alanyl-D-glutamyl-6-carboxy-L-lysyl-D-alanyl-D-alanine + ditrans,octacis-undecaprenyl phosphate <-> N-acetylmuramoyl-L-alanyl-D-glutamyl-meso-2,6-diaminopimelyl-D-alanyl-D-alanine-diphosphoundecaprenol + UMP(2-) in the intracellular. UDP-N-acetylmuramoyl-L-alanyl-gamma-D-glutamyl-meso-2,6-diaminopimeloyl-D-alanyl-D-alanine:undecaprenyl-phosphate phospho-N-acetylmuramoyl-pentapeptide-transferase (EC 2.7.8.13), encoded by HMPREF0421_20471 or MetaCyc_GI3V_488_MONOMER.
- H(+) + N-acetylmuramoyl-L-alanyl-D-glutamyl-meso-2,6-diaminopimelyl-D-alanyl-D-alanine-diphosphoundecaprenyl-N-acetylglucosamine + UDP <-> N-acetylmuramoyl-L-alanyl-D-glutamyl-meso-2,6-diaminopimelyl-D-alanyl-D-alanine-diphosphoundecaprenol + UDP-N-acetyl-alpha-D-glucosamine(2-) in the intracellular. UDP-N-acetyl-D-glucosamine:undecaprenyl-diphospho-N-acetylmuramoyl-L-alanyl-gamma-D-glutamyl-meso-2,6-diaminopimeloyl-D-alanyl-D-alanine 4-beta-N-acetylglucosaminlytransferase (EC 2.4.1.227), encoded by HMPREF0421_20474 or MetaCyc_GI3V_491_MONOMER.
- UDP-N-acetyl-alpha-D-glucosamine(2-) + phosphoenolpyruvate <-> UDP-N-acetyl-3-O-(1-carboxylatovinyl)-alpha-D-glucosamine + phosphate in the intracellular. Phosphoenolpyruvate:UDP-N-acetyl-D-glucosamine 1-carboxyvinyl-transferase (EC 2.5.1.7), encoded by HMPREF0421_20329 or MetaCyc_GI3V_342_MONOMER.
- [GlcNAc-(1->4)-Mur2Ac(oyl-L-Ala-g-D-Glu-A2pm-D-Ala-D-Ala)]n-diphosphoundecaprenol + Undecaprenyl diphosphate <-> [GlcNAc-(1->4)-Mur2Ac(oyl-L-Ala-g-D-Glu-A2pm-D-Ala-D-Ala)]n-diphosphoundecaprenol + N-acetylmuramoyl-L-alanyl-D-glutamyl-meso-2,6-diaminopimelyl-D-alanyl-D-alanine-diphosphoundecaprenyl-N-acetylglucosamine in the intracellular. [poly-N-acetyl-D-glucosaminyl-(1->4)-(N-acetyl-D-muramoylpentapeptide)]-diphosphoundecaprenol:[N-acetyl-D-glucosaminyl-(1->4)-N-acetyl-D-muramoylpentapeptide]-diphosphoundecaprenol polysaccharidetransferase (EC 2.4.1.129), encoded by HMPREF0421_20139.